One subsystem of blankName (QuantitativeBiology/ai-hackathon-humangem), a genome-scale metabolic model of Homo sapiens: 38 reactions and 9 genes.

reaction | equation | compartment | EC | gene rule | PMID
MAR03326 | FAD + hexacosenoyl-CoA => FADH2 + trans,cis-2,17-hexacosadienoyl-CoA | peroxisome | 1.3.3.6 | ACOX3 or ACOX1 | -
MAR03327 | H2O + trans,cis-2,17-hexacosadienoyl-CoA => 3(S)-hydroxy-hexacosenoyl-CoA | peroxisome | 4.2.1.17 | HADHA and EHHADH and ECI1 and ECI2 | -
MAR03328 | 3(S)-hydroxy-hexacosenoyl-CoA + NAD+ => 3-oxo-hexacosenoyl-CoA + H+ + NADH | peroxisome | 1.1.1.35, 1.1.1.211 | ACAA1 and EHHADH and HSD17B4 | -
MAR03329 | 3-oxo-hexacosenoyl-CoA + CoA => (15Z)-tetracosenoyl-CoA + acetyl-CoA | peroxisome | 2.3.1.16 | ACAA1 and MYO5B | -
MAR03330 | (15Z)-tetracosenoyl-CoA + FAD => FADH2 + trans,cis-2,15-tetracosadienoyl-CoA | peroxisome | 1.3.3.6 | ACOX3 or ACOX1 | -
MAR03331 | H2O + trans,cis-2,15-tetracosadienoyl-CoA => 3(S)-hydroxy-cis-15-tetracosaenoyl-CoA | peroxisome | 4.2.1.17 | HADHA and EHHADH and ECI1 and ECI2 | -
MAR03332 | 3(S)-hydroxy-cis-15-tetracosaenoyl-CoA + NAD+ => 3-oxo-cis-15-tetracosaenoyl-CoA + H+ + NADH | peroxisome | 1.1.1.35, 1.1.1.211 | ACAA1 and EHHADH and HSD17B4 | -
MAR03333 | 3-oxo-cis-15-tetracosaenoyl-CoA + CoA => (13Z)-docosenoyl-CoA + acetyl-CoA | peroxisome | 2.3.1.16 | ACAA1 and MYO5B | -
MAR03334 | (13Z)-docosenoyl-CoA + FAD => FADH2 + trans,cis-2,13-docosadienoyl-CoA | peroxisome | 1.3.3.6 | ACOX3 or ACOX1 | -
MAR03335 | H2O + trans,cis-2,13-docosadienoyl-CoA => 3(S)-hydroxy-13-cis-docosenoyl-CoA | peroxisome | 4.2.1.17 | HADHA and EHHADH and ECI1 and ECI2 | -
MAR03336 | 3(S)-hydroxy-13-cis-docosenoyl-CoA + NAD+ => 3-oxo-13cis-docosenoyl-CoA + H+ + NADH | peroxisome | 1.1.1.35, 1.1.1.211 | ACAA1 and EHHADH and HSD17B4 | -
MAR03337 | 3-oxo-13cis-docosenoyl-CoA + CoA => (11Z)-eicosenoyl-CoA + acetyl-CoA | peroxisome | 2.3.1.16 | ACAA1 and MYO5B | -
MAR03338 | (11Z)-eicosenoyl-CoA + FAD => FADH2 + trans,cis-2,11-eicosadienoyl-CoA | peroxisome | 1.3.3.6 | ACOX3 or ACOX1 | -
MAR03339 | H2O + trans,cis-2,11-eicosadienoyl-CoA => 3(S)-hydroxy-11-cis-eicosenoyl-CoA | peroxisome | 4.2.1.17 | HADHA and EHHADH and ECI1 and ECI2 | -
MAR03340 | 3(S)-hydroxy-11-cis-eicosenoyl-CoA + NAD+ => 3-oxo-11-cis-eicosenoyl-CoA + H+ + NADH | peroxisome | 1.1.1.35, 1.1.1.211 | ACAA1 and EHHADH and HSD17B4 | -
MAR03341 | 3-oxo-11-cis-eicosenoyl-CoA + CoA => acetyl-CoA + oleoyl-CoA | peroxisome | 2.3.1.16 | ACAA1 and MYO5B | -
MAR03342 | FAD + oleoyl-CoA => FADH2 + trans,cis-octadeca-2,9-dienoyl-CoA | peroxisome | 1.3.3.6 | ACOX3 or ACOX1 | -
MAR03343 | H2O + trans,cis-octadeca-2,9-dienoyl-CoA => (S)-3-hydroxyoleyleoyl-CoA | peroxisome | 4.2.1.17 | HADHA and EHHADH and ECI1 and ECI2 | -
MAR03344 | (S)-3-hydroxyoleyleoyl-CoA + NAD+ => 3-oxooleoyl-CoA + H+ + NADH | peroxisome | 1.1.1.35, 1.1.1.211 | ACAA1 and EHHADH and HSD17B4 | -
MAR03345 | 3-oxooleoyl-CoA + CoA => 7-hexadecenoyl-CoA + acetyl-CoA | peroxisome | 2.3.1.16 | ACAA1 and MYO5B | -
MAR03346 | 7-hexadecenoyl-CoA + FAD => FADH2 + trans,cis-hexadeca-2,7-dienoyl-CoA | peroxisome | 1.3.3.6 | ACOX3 or ACOX1 | 1047780, 8973539, 11135616
MAR03347 | H2O + trans,cis-hexadeca-2,7-dienoyl-CoA => (S)-3-hydroxy-7-hexadecenoyl-CoA | peroxisome | 4.2.1.17 | HADHA and EHHADH and ECI1 and ECI2 | 9920399, 10407780, 9568246, 7923814
MAR03348 | (S)-3-hydroxy-7-hexadecenoyl-CoA + NAD+ => 3-oxo-7-hexadecenoyl-CoA + H+ + NADH | peroxisome | 1.1.1.35, 1.1.1.211 | ACAA1 and EHHADH and HSD17B4 | 7923814, 8319713, 11427448, 9920399
MAR03349 | 3-oxo-7-hexadecenoyl-CoA + CoA => 5-tetradecenoyl-CoA + acetyl-CoA | peroxisome | 2.3.1.16 | ACAA1 and MYO5B | 7923814, 9920399, 9568246
MAR03350 | 5-tetradecenoyl-CoA + FAD => FADH2 + trans,cis-myristo-2,5-dienoyl-CoA | peroxisome | 1.3.3.6 | ACOX3 or ACOX1 | 1047780, 8973539, 11135616
MAR03351 | H2O + trans,cis-myristo-2,5-dienoyl-CoA => cis-(3S)-hydroxytetradec-5-enoyl-CoA | peroxisome | 4.2.1.17 | HADHA and EHHADH and ECI1 and ECI2 | 9568246, 7923814, 9920399, 10407780
MAR03352 | cis-(3S)-hydroxytetradec-5-enoyl-CoA + NAD+ => 3-oxomyrist-5-enoyl-CoA + H+ + NADH | peroxisome | 1.1.1.35, 1.1.1.211 | ACAA1 and EHHADH and HSD17B4 | 8319713, 11427448, 9920399, 7923814
MAR03353 | 3-oxomyrist-5-enoyl-CoA + CoA => (3Z)-dodecenoyl-CoA + acetyl-CoA | peroxisome | 2.3.1.16 | ACAA1 and MYO5B | 9920399, 9568246, 7923814
3-cis-Dodecenoyl-CoA delta3-cis-delta2-trans-isomerase | (2E)-dodecenoyl-CoA <=> (3Z)-dodecenoyl-CoA | peroxisome | 5.3.3.8 | HADHA and EHHADH and ECI1 and ECI2 | 8486162
MAR03375 | (2E)-dodecenoyl-CoA <=> (5Z)-dodecenoyl-CoA | peroxisome | 5.3.3.8 | HADHA and EHHADH and ECI1 and ECI2 | -
MAR03276 | FAD + palmitoleoyl-CoA <=> FADH2 + trans,cis-hexadeca-2,9-dienoyl-CoA | peroxisome | 1.3.99.3, 1.3.3.6 | ACOX3 or ACOX1 | 1047780, 11135616, 8973539
MAR03365 | H2O + trans,cis-hexadeca-2,9-dienoyl-CoA => (S)-3-hydroxypalmitoleoyl-CoA | peroxisome | 4.2.1.17 | HADHA and EHHADH and ECI1 and ECI2 | 9920399, 10407780, 9568246, 7923814
MAR03367 | (S)-3-hydroxypalmitoleoyl-CoA + NAD+ => 3-oxopalmitoleoyl-CoA + H+ + NADH | peroxisome | 1.1.1.35, 1.1.1.211 | ACAA1 and EHHADH and HSD17B4 | 7923814, 8319713, 11427448, 9920399
MAR03368 | 3-oxopalmitoleoyl-CoA + CoA => (7Z)-tetradecenoyl-CoA + acetyl-CoA | peroxisome | 2.3.1.16 | ACAA1 and MYO5B | 7923814, 9920399, 9568246
MAR03289 | (7Z)-tetradecenoyl-CoA + FAD <=> FADH2 + trans,cis-myristo-2,7-dienoyl-CoA | peroxisome | 1.3.99.3, 1.3.3.6 | ACOX3 or ACOX1 | 1047780, 11135616, 8973539
MAR03370 | H2O + trans,cis-myristo-2,7-dienoyl-CoA => cis-(3S)-hydroxytetradec-7-enoyl-CoA | peroxisome | 4.2.1.17 | HADHA and EHHADH and ECI1 and ECI2 | 9568246, 7923814, 9920399, 10407780
MAR03372 | cis-(3S)-hydroxytetradec-7-enoyl-CoA + NAD+ => 3-oxomyrist-7-enoyl-CoA + H+ + NADH | peroxisome | 1.1.1.35, 1.1.1.211 | ACAA1 and EHHADH and HSD17B4 | 8319713, 11427448, 9920399, 7923814
MAR03373 | 3-oxomyrist-7-enoyl-CoA + CoA => (5Z)-dodecenoyl-CoA + acetyl-CoA | peroxisome | 2.3.1.16 | ACAA1 and MYO5B | 9920399, 9568246, 7923814

Genes: ACOX3, ACOX1, HADHA, EHHADH, ECI1, ECI2, ACAA1, HSD17B4, MYO5B

Subsystem: Beta oxidation of unsaturated fatty acids (n-9) (peroxisomal)